Pathway: Pentose phosphate pathway - Chlamydia pneumoniae AR39
KEGG pathway cpa00030
Organism: Chlamydia pneumoniae AR39 (Prokaryotes > Bacteria > Chlamydiota > Chlamydia)
Genes are placed on KEGG's reference pathway by orthology. The organism may not use every step.
Class: Metabolism > Carbohydrate metabolism

[Pentose phosphate pathway (Pentose phosphate cycle) (module M00004, complete in this genome)]
1. beta-D-Glucose 6-phosphate => D-Glucono-1,5-lactone 6-phosphate. beta-D-Glucose 6-phosphate + NADP+ <=> D-Glucono-1,5-lactone 6-phosphate + NADPH + H+ (R02736, EC 1.1.1.363, 1.1.1.49). Catalysed by glucose-6-phosphate 1-dehydrogenase: CP_0524. Alternatively: beta-D-Glucose 6-phosphate + NAD+ <=> D-Glucono-1,5-lactone 6-phosphate + NADH + H+ (R10907, EC 1.1.1.363). Catalysed by glucose-6-phosphate 1-dehydrogenase: CP_0524.
2. D-Glucono-1,5-lactone 6-phosphate => 6-Phospho-D-gluconate. D-Glucono-1,5-lactone 6-phosphate + H2O <=> 6-Phospho-D-gluconate (R02035, EC 3.1.1.31). Catalysed by 6-phosphogluconolactonase: CP_0523.
3. 6-Phospho-D-gluconate => D-Ribulose 5-phosphate. 6-Phospho-D-gluconate + NADP+ <=> D-Ribulose 5-phosphate + CO2 + NADPH + H+ (R01528, EC 1.1.1.44). Catalysed by 6-phosphogluconate dehydrogenase: CP_0398. Alternatively: 6-Phospho-D-gluconate + NAD+ <=> D-Ribulose 5-phosphate + CO2 + NADH + H+ (R10221, EC 1.1.1.343). Catalysed by 6-phosphogluconate dehydrogenase: CP_0398.
4. D-Ribulose 5-phosphate <=> D-Xylulose 5-phosphate (R01529, EC 5.1.3.1). Catalysed by ribulose-phosphate 3-epimerase: CP_0583.
5. From the product of step 3: D-Ribulose 5-phosphate <=> D-Ribose 5-phosphate. D-Ribose 5-phosphate <=> D-Ribulose 5-phosphate (R01056, EC 5.3.1.6). Catalysed by ribose 5-phosphate isomerase A: CP_0631.
6. D-Ribose 5-phosphate + D-Xylulose 5-phosphate <=> Sedoheptulose 7-phosphate + D-Glyceraldehyde 3-phosphate. Sedoheptulose 7-phosphate + D-Glyceraldehyde 3-phosphate <=> D-Ribose 5-phosphate + D-Xylulose 5-phosphate (R01641, EC 2.2.1.1). Catalysed by transketolase: CP_0973.
7. Sedoheptulose 7-phosphate + D-Glyceraldehyde 3-phosphate <=> D-Erythrose 4-phosphate + D-Fructose 6-phosphate (R08575, EC 2.2.1.2). Catalysed by transaldolase: CP_0692.
8. D-Erythrose 4-phosphate + D-Xylulose 5-phosphate <=> D-Fructose 6-phosphate + D-Glyceraldehyde 3-phosphate. D-Fructose 6-phosphate + D-Glyceraldehyde 3-phosphate <=> D-Erythrose 4-phosphate + D-Xylulose 5-phosphate (R01067, EC 2.2.1.1). Catalysed by transketolase: CP_0973.
9. D-Fructose 6-phosphate <=> alpha-D-Glucose 6-phosphate. alpha-D-Glucose 6-phosphate <=> D-Fructose 6-phosphate (R13199, EC 5.3.1.9). Catalysed by glucose-6-phosphate isomerase: CP_0827.
10. alpha-D-Glucose 6-phosphate <=> beta-D-Glucose 6-phosphate (R02739, EC 5.3.1.9). Catalysed by glucose-6-phosphate isomerase: CP_0827.

[Further reactions]
  D-Fructose 6-phosphate => D-Fructose 1,6-bisphosphate. ATP + D-Fructose 6-phosphate <=> ADP + D-Fructose 1,6-bisphosphate (R00756, EC 2.7.1.11). Catalysed by 6-phosphofructokinase 1: CP_0559.
  D-Fructose 1,6-bisphosphate <=> D-Glyceraldehyde 3-phosphate. D-Fructose 1,6-bisphosphate <=> Glycerone phosphate + D-Glyceraldehyde 3-phosphate (R01068, EC 4.1.2.13). Catalysed by fructose-bisphosphate aldolase, class I: CP_0477.
  D-Fructose 6-phosphate <=> D-Fructose 1,6-bisphosphate. Diphosphate + D-Fructose 6-phosphate <=> Orthophosphate + D-Fructose 1,6-bisphosphate (R00764, EC 2.7.1.90). Catalysed by diphosphate-dependent phosphofructokinase: CP_0611.
  alpha-D-Glucose 6-phosphate <=> beta-D-Fructose 6-phosphate (R02740, EC 5.3.1.9). Catalysed by glucose-6-phosphate isomerase: CP_0827.

[Modules complete in this genome]
  Pentose phosphate pathway (Pentose phosphate cycle) (M00004)
  Pentose phosphate pathway, oxidative phase, glucose-6P => ribulose-5P (M00006)
  Pentose phosphate pathway, non-oxidative phase, fructose-6P => ribose-5P (M00007)
